Phospholipid Biosynthesis CL(14:0/15:0/14:0/15:0) (SMP0592786)

Organism: Escherichia coli (strain K12)
Category: Metabolite Pathway / Metabolic

Description:
Phospholipids are membrane components in E. coli. The major phospholipids of E. coli are phosphatidylethanolamine, phosphatidylglycerol, and cardiolipin. All phospholipids contain sn-glycerol-3-phosphate esterified with fatty acids at the sn-1 and sn-2 positions. The reaction starts from a glycerone phosphate (dihydroxyacetone phosphate) produced in glycolysis. The glycerone phosphate is transformed into an sn-glycerol 3-phosphate (glycerol 3 phosphate) by NADPH-driven glycerol-3-phosphate dehydrogenase. sn-Glycerol 3-phosphate is transformed to a 1-acyl-sn-glycerol 3-phosphate (lysophosphatidic acid). This can be achieved by an sn-glycerol-3-phosphate acyltransferase that interacts either with a long-chain acyl-CoA or with an acyl-[acp]. The 1-acyl-sn-glycerol 3-phosphate is transformed into a 1,2-diacyl-sn-glycerol 3-phosphate (phosphatidic acid) through a 1-acylglycerol-3-phosphate O-acyltransferase. This compound is then converted into a CPD-diacylglycerol through a CTP phosphatidate cytididyltransferase. CPD-diacylglycerol can be transformed either into an L-1-phosphatidylserine or an L-1-phosphatidylglycerol-phosphate through a phosphatidylserine synthase or a phosphatidylglycerophosphate synthase, respectively. The L-1-phosphatidylserine transforms into L-1-phosphatidylethanolamine through a phosphatidylserine decarboxylase. On the other hand, L-1-phosphatidylglycerol-phosphate gets transformed into an L-1-phosphatidyl-glycerol through a phosphatidylglycerophosphatase. These 2 products combine to produce a cardiolipin and an ethanolamine. The L-1 phosphatidyl-glycerol can also interact with cardiolipin synthase resulting in a glycerol and a cardiolipin.

References:
PMID 8041620, PMID 9278503, PMID 16738553, PMID 10074094, PMID 6251087, PMID 6997313, PMID 1557036, PMID 2995358, PMID 2002065, PMID 9205837, PMID 3042771, PMID 7610040, PMID 3003065, PMID 8195097, PMID 9097040, PMID 2846511, PMID 8940025